AGORA2 Escherichia coli KTE196: Nucleotide salvage pathway
Organism: Escherichia coli KTE196
4 reactions and 6 genes.

1. Adenine Phosphoribosyltransferase, EC 2.4.2.7, 2.4.2.8
   Adenine + 5-Phospho-alpha-D-ribose 1-diphosphate => AMP + Diphosphate  (cytosol)
   Genes: A153_RS16545 or WP_000127356.1

2. Guanine Phosphoribosyltransferase, EC 2.4.2.22, 2.4.2.7, 2.4.2.8
   Guanine + 5-Phospho-alpha-D-ribose 1-diphosphate => GMP + Diphosphate  (cytosol)
   Genes: A153_RS18180 or A153_RS17530

3. Hypoxanthine Phosphoribosyltransferase (Hypoxanthine), EC 2.4.2.8
   Hypoxanthine + 5-Phospho-alpha-D-ribose 1-diphosphate => IMP + Diphosphate  (cytosol)
   Genes: A153_RS18180

4. uracil phosphoribosyltransferase, EC 2.4.2.9
   5-Phospho-alpha-D-ribose 1-diphosphate + uracil => Diphosphate + UMP  (cytosol)
   Genes: (WP_001295473.1 or A153_RS06285) and unknown gene

Genes: A153_RS16545, WP_000127356.1, A153_RS18180, A153_RS17530, WP_001295473.1, A153_RS06285